AGORA2 Escherichia coli HM65, a genome-scale metabolic model of Escherichia coli HM65: subsystems with one or two reactions

Toluene degradation
- (Hydroxymethylphenyl)succinyl-CoA + NAD+ <-> Benzoylsuccinyl-CoA + H+ + NADH in the cytosol. (3S)-3-Hydroxyacyl-CoA:NAD+ oxidoreductase, encoded by HM65_RS06290 or HM65_RS18230.
- 4-Methylmuconolactone <-> 3-Methylmuconolactone in the cytosol. 4-Carboxymethyl-4-methylbut-2-en-1,4-olide methylmutase, encoded by WP_001298348.1.

Carbon fixation pathways in prokaryotes
- 3-hydroxypropanoyl-CoA(4-) <-> H2O + acryloyl-CoA(4-) in the cytosol. 3-Hydroxypropionyl-CoA hydro-lyase, encoded by (HM65_RS06290 or HM65_RS18230 or WP_001519183.1) or (WP_001069452.1 or HM65_RS01830).

Glycine, serine and threonine metabolism
- 2-Aminobut-2-enoate + H2O <-> 2-Oxobutanoate + Ammonium in the cytosol. 2-Aminobut-2-enoate aminohydrolase (spontaneous), encoded by HM65_RS02160.

Ether lipid metabolism
- Acyl coenzyme A + 1-Alkenylglycerophosphocholine <-> Choline plasmalogen + CoA + H+ in the cytosol. Acyl-CoA:1-O-alk-1-enyl-glycero-3-phosphocholine 2-O-acyltransferase, encoded by WP_001213847.1.

Atrazine degradation
- Biuret + H2O <-> Allophanate + Ammonium in the cytosol. biuret amidohydrolase, encoded by HM65_RS22485 or WP_000114984.1.
- Biuret + H2O + H+ <-> CO2 + Ammonium + Urea in the cytosol. Biuret amidohydrolase, encoded by WP_000114984.1 or HM65_RS22485.

C5-branched dibasic acid metabolism
- (3S)-Citryl-CoA <-> Acetyl-CoA + H+ + Oxaloacetate in the cytosol. (3S)-citryl-CoA oxaloacetate-lyase (acetyl-CoA-forming), encoded by HM65_RS19665 or WP_000478690.1.

Oxidative phosphorylation
- 2 Ferrocytochrome C + Hydrogen peroxide + 2 H+ -> 2 Ferricytochrome c + 2 H2O in the cytosol. Cytochrome c peroxidase (EC 1.11.1.5), encoded by WP_000784837.1.
- H2O + Diphosphate -> H+ + 2 phosphate in the cytosol. Inorganic Diphosphatase (EC 3.6.1.1), encoded by WP_000055070.1 or HM65_RS16965.

Biosynthesis of siderophore group nonribosomal peptides
- H2O + Isochorismate -> 2,3-Dihydro-2,3-dihydroxybenzoate + Pyruvate in the cytosol. isochorismatase (EC 3.3.2.1), encoded by HM65_RS05035 or (HM65_RS18340 or WP_000997102.1).
- 2,3-Dihydro-2,3-dihydroxybenzoate + NAD+ <-> 2,3-Dihydroxybenzoate + H+ + NADH in the cytosol. 2,3-dihydro-2,3-dihydroxybenzoate dehydrogenase (EC 1.3.1.28), encoded by HM65_RS05030.

Nicotine degradation
- 2,3-Dimethylmalate <-> Propionate + Pyruvate in the cytosol. 2,3-Dimethylmalate pyruvate-lyase, encoded by WP_000639997.1.

Diterpenoid biosynthesis
- 2-Oxoglutarate + Gibberellin A9 + O2 <-> CO2 + Gibberellin A4 + Succinate in the cytosol. (Gibberellin-9),2-oxoglutarate:oxygen oxidoreductase (3beta-hydroxylating), encoded by WP_000004064.1.
- 2-Oxoglutarate + Gibberellin 20 + O2 -> CO2 + Gibberellin 1 + Succinate in the cytosol. (Gibberellin-20),2-oxoglutarate:oxygen oxidoreductase (3beta-hydroxylating), encoded by WP_000004064.1.

Heparan sulfate degradation
- H2O + Lactulose -> D-Fructose + D-Galactose in the cytosol. B-galactosidase (Lactulose), encoded by 1308983.3.4282_12.peg.

tRNA Charging
- L-Glutamyl-tRNA(Glu) + H+ + NADPH -> L-Glutamate 1-semialdehyde + NADP+ + tRNA (Glu) in the cytosol. glutamyl-tRNA reductase (EC 1.2.1.70), encoded by HM65_RS13385 or WP_001313766.1.
- ATP + L-glutamate + tRNA (Glu) -> AMP + L-Glutamyl-tRNA(Glu) + Diphosphate in the cytosol. Glutamyl-tRNA synthetase (EC 6.1.1.17), encoded by HM65_RS06075.

Glycosphingolipid metabolism
- gibberellin A1(1-) + H2O -> GA2 + D-Galactose in the cytosol. Beta-Galactosidase (EC 3.2.1.23), encoded by HM65_RS21550.

Arachidonic acid metabolism
- 5(S)-HPETE(1-) + 2 Reduced glutathione -> 5(S)-HETE + Oxidized glutathione + H2O in the cytosol. Glutathione Peroxidase (EC 1.11.1.9), encoded by WP_001154183.1 or HM65_RS01095.

Bile acid synthesis
- 3a,7a-Dihydroxy-5b-24-oxocholestanoyl-CoA + CoA -> chenodeoxycholoyl coenzyme a + Propanoyl-CoA in the cytosol. Propanoyl Coenzyme A C-Acyltransferase cytosolic, encoded by WP_001350210.1 or HM65_RS21560.
- NAD+ + 5beta-cholestane-3alpha,7alpha,26-triol <-> H+ + NADH + 3alpha,7alpha-dihydroxy-5beta-cholestan-26-al in the cytosol. Alcohol Dehydrogenase Bile Acid Biosynthesis, encoded by WP_000234751.1 or WP_001519241.1 or WP_000737378.1 or HM65_RS14665 or WP_001058819.1 or HM65_RS23235 or HM65_RS04645 or HM65_RS13545 or HM65_RS09915 or HM65_RS16755 or HM65_RS21615.

Histone phosphorylation
- Protein serine <-> [Protein]-D-serine in the cytosol. [Protein]-L-serine epimerase, encoded by HM65_RS14175 or WP_001312258.1.
- ATP + Protein histidine -> ADP + H+ + Protein N-pros-phosphohistidine in the cytosol. ATP:protein-L-histidine N(pi)-phosphotransferase, encoded by HM65_RS06515 or HM65_RS08350 or WP_000095707.1.

Limonene and pinene degradation
- cis-2-Methyl-5-isopropylhexa-2,5-dienal + H2O + NAD+ <-> cis-2-Methyl-5-isopropylhexa-2,5-dienoic acid + 2 H+ + NADH in the cytosol. cis-2-Methyl-5-isopropylhexa-2,5-dienal dehydrogenase, encoded by WP_001289178.1 or HM65_RS20400 or WP_000799949.1.
- H2O + NAD+ + trans-2-Methyl-5-isopropylhexa-2,5-dienal <-> 2 H+ + NADH + trans-2-Methyl-5-isopropylhexa-2,5-dienoic acid in the cytosol. trans-2-Methyl-5-isopropylhexa-2,5-dienal dehydrogenase, encoded by WP_001289178.1 or HM65_RS20400 or WP_000799949.1.

Naphthalene degradation
- 2-Methylnaphthalene + Fumarate -> Naphthyl-2-methyl-succinic acid in the cytosol. Spore photoproduct lyase (EC 4.1.99.-), encoded by WP_001076989.1.
- Naphthyl-2-methyl-succinic acid + Succinyl-CoA <-> Naphthyl-2-methyl-succinyl-CoA + Succinate in the cytosol. Acetyl-CoA:acetoacetyl-CoA transferase, alpha subunit (EC 2.8.3.8) (EC 2.8.3.-), encoded by (HM65_RS01005 or HM65_RS06880) and (HM65_RS01005 or HM65_RS06875).

D-Arginine and D-ornithine metabolism
- Ornithine <-> D-ornithinium(1+) in the cytosol. Ornithine racemase, encoded by HM65_RS06290 or HM65_RS18230.

Cyanoamino acid metabolism
- (Z)-Phenylacetaldehyde oxime <-> Benzyl cyanide + H2O in the cytosol. (Z)-phenylacetaldehyde-oxime hydro-lyase, encoded by HM65_RS17950 or HM65_RS13260.

CoA catabolism
- H2O + pantetheine -> cysteaminium + (R)-Pantothenate in the cytosol. (R)-Pantetheine Amidohydrolase (EC 3.5.1.92), encoded by WP_000368525.1 or HM65_RS01265.
- N-[(R)-pantothenoyl]-L-cysteinate + ATP <-> N-((R)-4-Phosphopantothenoyl)-L-cysteine + ADP + H+ in the cytosol. ATP:Pantothenate 4-Phosphotransferase (EC 2.7.1.33), encoded by HM65_RS25055.

Lipoate metabolism
- ATP + Lipoate <-> lipoyl-AMP(1-) + Diphosphate in the cytosol. RE1944 (EC 2.3.1.65), encoded by HM65_RS10885 or HM65_RS10890.

Phosphatidylinositol phosphate metabolism
- H2O + 1-phosphatidyl-1D-myo-inositol 3-phosphate(3-) <-> 1-phosphatidyl-1D-myo-inositol(1-) + phosphate in the cytosol. RE3270C, encoded by WP_000106820.1.

Isoquinoline alkaloid biosynthesis
- 1,2-Dehydroreticulinium + NADPH <-> NADP+ + (R)-Reticuline in the cytosol. (R)-reticuline:NADP+ oxidoreductase, encoded by HM65_RS20800.
- S-Adenosyl-L-methionine + Phospholipid olefinic fatty acid <-> S-Adenosyl-L-homocysteine + H+ + Phospholipid methylene fatty acid in the cytosol. S-Adenosyl-L-methionine:unsaturated-phospholipid methyltransferase, encoded by HM65_RS18285.

Carbon fixation in photosynthetic organisms
- H2O + Sedoheptulose 1,7-bisphosphate -> phosphate + Sedoheptulose 7-phosphate in the cytosol. Sedoheptulose 1,7-bisphosphate 1-phosphohydrolase, encoded by HM65_RS18900.